SRR9220487.asm1 (Gibbons-Lab/2021_microbiome_course_data): Glyoxylate and dicarboxylate metabolism
Organism: an organism or community that the file does not name
5 reactions and 12 genes.
The model file names no subsystems; reactions are grouped by the subsystem or pathway that their identifiers have in BiGG, VMH, KEGG or MetaCyc, so a group may be only a fragment of its pathway.

1. 2-dehydro-3-deoxy-phosphogluconate aldolase (DDPGA), EC 4.1.3.16, 4.1.3.42
   4 Hydroxy 2 oxoglutarate <-> Glyoxylate + Pyruvate  (cytosol)
   Genes: k141_149_48 or k141_79_36

2. Glyoxylate oxidase (GLXO1)
   Glyoxylate + H2O + NAD+ -> 2 H+ + NADH + Oxalate  (cytosol)
   Genes: k141_57_18

3. Glycolate oxidase (GLYCTO1), EC 1.1.3.15
   Glycolate + O2 -> Glyoxylate + Hydrogen peroxide  (cytosol)
   Genes: k141_33_7 or (k141_33_5 and k141_33_6) or (k141_33_5 and k141_33_6 and k141_33_7)

4. (3R)-3-Hydroxybutanoyl-CoA hydro-lyase (HBCHLR), EC 4.2.1.55
   (R)-3-Hydroxybutyryl-CoA <-> Crotonoyl-CoA + H2O  (cytosol)
   Genes: k141_51_60 or k141_51_61 or k141_5_1 or k141_5_7

5. Tartronate semialdehyde reductase (NADP) (TRSARyr)
   2-Hydroxy-3-oxopropanoate + H+ + NADPH -> (R)-Glycerate + NADP+  (cytosol)
   Genes: k141_33_156 or k141_90_13